C_difficile_630 (cumbof/muODE): L-aspartate degradation I
Organism: an organism or community that the file does not name
7 reactions and 4 genes.

reaction | equation | compartment | EC | gene rule | PMID
rxn00260_c0: L-Aspartate:2-oxoglutarate aminotransferase | 2-Oxoglutarate + L-Aspartate <=> L-Glutamate + Oxaloacetate | cytosol | 2.6.1.1, 2.6.1.57, 2.6.1.27 | NC_009089_1_116 or NC_009089_1_2286 or NC_009089_1_2607 or NC_009089_1_2924 | -
rxn00493_c0: L-Phenylalanine:2-oxoglutarate aminotransferase | 2-Oxoglutarate + L-Phenylalanine <=> L-Glutamate + Phenylpyruvate | cytosol | 2.6.1.1, 2.6.1.57, 2.6.1.27 | NC_009089_1_116 or NC_009089_1_2286 or NC_009089_1_2607 or NC_009089_1_2924 | -
rxn00527_c0: L-Tyrosine:2-oxoglutarate aminotransferase | 2-Oxoglutarate + L-Tyrosine <=> L-Glutamate + p-hydroxyphenylpyruvate | cytosol | 2.6.1.1, 2.6.1.57, 2.6.1.27 | NC_009089_1_116 or NC_009089_1_2286 or NC_009089_1_2607 or NC_009089_1_2924 | -
rxn00647_c0: L-Cysteine:2-oxoglutarate aminotransferase | 2-Oxoglutarate + L-Cysteine <=> L-Glutamate + Mercaptopyruvate | cytosol | 2.6.1.1, 2.6.1.57, 2.6.1.27 | NC_009089_1_116 or NC_009089_1_2286 or NC_009089_1_2607 or NC_009089_1_2924 | -
rxn01757_c0: L-Cysteate:2-oxoglutarate aminotransferase | 2-Oxoglutarate + L-Cysteate <=> L-Glutamate + 3-Sulfopyruvate | cytosol | 2.6.1.1, 2.6.1.57, 2.6.1.27 | NC_009089_1_116 or NC_009089_1_2286 or NC_009089_1_2607 or NC_009089_1_2924 | -
rxn01906_c0: 3-Sulfino-L-alanine:2-oxoglutarate aminotransferase | 2-Oxoglutarate + 3-Sulfinoalanine <=> L-Glutamate + 3-Sulfinopyruvate | cytosol | 2.6.1.1, 2.6.1.57, 2.6.1.27 | NC_009089_1_116 or NC_009089_1_2286 or NC_009089_1_2607 or NC_009089_1_2924 | -
rxn15507_c0: L-erythro-4-Hydroxyglutamate:2-oxoglutarate aminotransferase | 2-Oxoglutarate + (2S,4R)-2-amino-4-hydroxypentanedioate <=> L-Glutamate + (2R)-2-hydroxy-4-oxopentanedioate | cytosol | 2.6.1.1, 2.6.1.57, 2.6.1.27 | NC_009089_1_116 or NC_009089_1_2286 or NC_009089_1_2607 or NC_009089_1_2924 | -

Genes: NC_009089_1_116, NC_009089_1_2286, NC_009089_1_2607, NC_009089_1_2924